Vitamine B6 Metabolism in Faecalibacterium prausnitzii
Subsystem of Faecalibacterium prausnitzii A2-165 (pvilaca/metabolicmodels), a genome-scale metabolic model of Faecalibacterium prausnitzii. It holds 6 reactions.

- L-Glutamate + 2-Oxo-3-hydroxy-4-phosphobutanoate <-> 2-Oxoglutarate + O-Phospho-4-hydroxy-L-threonine in the cytosol. O-Phospho-4-hydroxy-L-threonine:2-oxoglutarate aminotransferase (EC 2.6.1.52), no gene assigned.
- H2O + O-Phospho-4-hydroxy-L-threonine -> Phosphate + 4-Hydroxy-L-threonine in the cytosol. 4-Hydroxy-L-threonine synthase (EC 4.2.3, 4.2.3.1), no gene assigned.
- ATP + Pyridoxal -> ADP + H+ + Pyridoxal 5'-phosphate in the cytosol. pyridoxal kinase (EC 2.7.1.35), no gene assigned.
- ATP + Pyridoxine -> ADP + H+ + Pyridoxine 5'-phosphate in the cytosol. pyridoxine kinase (EC 2.7.1.35), no gene assigned.
- ATP + Pyridoxamine -> ADP + H+ + Pyridoxamine 5'-phosphate in the cytosol. pyridoxamine kinase (EC 2.7.1.35), no gene assigned.
- H2O + Pyridoxamine 5'-phosphate -> Phosphate + Pyridoxamine in the cytosol. hypothetical enyme (EC 3.1.3.74), no gene assigned.